D_piger (behzadk/ParaGEM): Transport, Inner Membrane
Organism: an organism or community that the file does not name
101 reactions and 56 genes.
The model file names no subsystems; reactions are grouped by the subsystem or pathway that their identifiers have in BiGG, VMH, KEGG or MetaCyc, so a group may be only a fragment of its pathway.

reaction | equation | compartment | EC | gene rule | PMID
(S)-Propane-1,2-diol facilitated transport (periplasm) | (S)-Propane-1,2-diol [periplasm] <=> (S)-Propane-1,2-diol [cytosol] | several | - | EEB34471_1 | -
2-Acyl-sn-glycero-3-phosphatidate (n-C12:0) transporter via facilitated diffusion (periplasm) | 2-dodecanoyl-sn-glycerol 3-phosphate [periplasm] => 2-dodecanoyl-sn-glycerol 3-phosphate [cytosol] | several | - | - | -
2-Acyl-sn-glycero-3-phosphatidate (n-C16:1) transporter via facilitated diffusion (periplasm) | 2-hexadec-9-enoyl-sn-glycerol 3-phosphate [periplasm] => 2-hexadec-9-enoyl-sn-glycerol 3-phosphate [cytosol] | several | - | - | -
2-Acyl-sn-glycero-3-phosphoethanolamine (n-C12:0) transporter via facilitated diffusion (periplasm) | 2-Acyl-sn-glycero-3-phosphoethanolamine (n-C12:0) [periplasm] => 2-Acyl-sn-glycero-3-phosphoethanolamine (n-C12:0) [cytosol] | several | - | - | -
2-Acyl-sn-glycero-3-phosphoethanolamine (n-C14:0) transporter via facilitated diffusion (periplasm) | 2-Acyl-sn-glycero-3-phosphoethanolamine (n-C14:0) [periplasm] => 2-Acyl-sn-glycero-3-phosphoethanolamine (n-C14:0) [cytosol] | several | - | - | -
2-Acyl-sn-glycero-3-phosphoethanolamine (n-C14:1) transporter via facilitated diffusion (periplasm) | 2-Acyl-sn-glycero-3-phosphoethanolamine (n-C14:1) [periplasm] => 2-Acyl-sn-glycero-3-phosphoethanolamine (n-C14:1) [cytosol] | several | - | - | -
2-Acyl-sn-glycero-3-phosphoethanolamine (n-C18:0) transporter via facilitated diffusion (periplasm) | 2-Acyl-sn-glycero-3-phosphoethanolamine (n-C18:0) [periplasm] => 2-Acyl-sn-glycero-3-phosphoethanolamine (n-C18:0) [cytosol] | several | - | - | -
2-Acyl-sn-glycero-3-phosphoethanolamine (n-C18:1) transporter via facilitated diffusion (periplasm) | 2-Acyl-sn-glycero-3-phosphoethanolamine (n-C18:1) [periplasm] => 2-Acyl-sn-glycero-3-phosphoethanolamine (n-C18:1) [cytosol] | several | - | - | -
2-Acyl-sn-glycero-3-phosphoglycerol (n-C14:0) transporter via facilitated diffusion (periplasm) | 2-Acyl-sn-glycero-3-phosphoglycerol (n-C14:0) [periplasm] => 2-Acyl-sn-glycero-3-phosphoglycerol (n-C14:0) [cytosol] | several | - | - | -
Acetate reversible transport via proton symport (periplasm) | Acetate [periplasm] + H+ [periplasm] <=> Acetate [cytosol] + H+ [cytosol] | several | - | - | -
Adenine transport via proton symport (reversible) (periplasm) | Adenine [periplasm] + H+ [periplasm] <=> Adenine [cytosol] + H+ [cytosol] | several | - | EEB32946_1 | -
L-alanine transport via ABC system (periplasm) | ATP [cytosol] + H2O [cytosol] + L-Alanine [periplasm] => ADP [cytosol] + L-Alanine [cytosol] + H+ [cytosol] + Phosphate [cytosol] | several | - | EEB34777_1 and EEB35032_1 and EEB35033_1 and EEB35034_1 and EEB35036_1 | -
D-alanyl-D-alanine (DalaDala) transport via ABC system (periplasm) | ATP [cytosol] + H2O [cytosol] + D-Alanyl-D-alanine [periplasm] => ADP [cytosol] + D-Alanyl-D-alanine [cytosol] + H+ [cytosol] + Phosphate [cytosol] | several | - | EEB32656_1 and EEB33603_1 and EEB33957_1 and EEB33958_1 and EEB34669_1 | -
L-alanine transport in via sodium symport (periplasm) | L-Alanine [periplasm] + Sodium [periplasm] => L-Alanine [cytosol] + Sodium [cytosol] | several | - | EEB34871_1 | -
L-arginine transport via ABC system (periplasm) | ATP [cytosol] + H2O [cytosol] + L-Arginine [periplasm] => ADP [cytosol] + L-Arginine [cytosol] + H+ [cytosol] + Phosphate [cytosol] | several | 3.6.3.21 | EEB32030_1 and EEB32032_1 | -
Arsenite transporter via sodium antiport (periplasm) | Arsenite [cytosol] + Sodium [periplasm] => Sodium [cytosol] + Arsenite [periplasm] | several | - | - | -
Arsenate reversible transport via symport (periplasm) | H+ [periplasm] + Arsenate [periplasm] <=> Arsenate [cytosol] + H+ [cytosol] | several | - | EEB32685_1 | -
L-aspartate transport in via proton symport (periplasm) | L-Aspartate [periplasm] + H+ [periplasm] => L-Aspartate [cytosol] + H+ [cytosol] | several | - | EEB34564_1 | -
Calcium transport via ABC system (periplasm) | ATP [cytosol] + H2O [cytosol] + Calcium [periplasm] => ADP [cytosol] + Calcium [cytosol] + H+ [cytosol] + Phosphate [cytosol] | several | 3.6.3.8 | - | -
L-Cysteinylglycine (Cys-Gly) transport via ABC system (periplasm) | ATP [cytosol] + H2O [cytosol] + Cys-Gly [periplasm] => ADP [cytosol] + Cys-Gly [cytosol] + H+ [cytosol] + Phosphate [cytosol] | several | - | EEB32656_1 and EEB33603_1 and EEB33957_1 and EEB33958_1 and EEB34669_1 | -
CO2 transporter via diffusion (periplasm) | CO2 [periplasm] <=> CO2 [cytosol] | several | - | none (spontaneous) | -
D-lactate transport via proton symport (periplasm) | H+ [periplasm] + D-Lactate [periplasm] <=> H+ [cytosol] + D-Lactate [cytosol] | several | - | EEB34935_1 | -
Ethanol reversible transport via diffusion (periplasm) | Ethanol [periplasm] <=> Ethanol [cytosol] | several | - | none (spontaneous) | -
Fatty-acid--CoA ligase (isobutanoate transport via vectoral Co-A coupling) | ATP [cytosol] + CoA [cytosol] + H+ [periplasm] + Isobutyrate [periplasm] => AMP [cytosol] + H+ [cytosol] + Diphosphate [cytosol] + Isobutyryl-CoA [cytosol] | several | - | - | -
Fatty-acid--CoA ligase (isovalerate transport via vectoral Co-A coupling) | ATP [cytosol] + CoA [cytosol] + H+ [periplasm] + 3-Methylbutanoic acid [periplasm] => AMP [cytosol] + H+ [cytosol] + Diphosphate [cytosol] + Isovaleryl-CoA [cytosol] | several | - | - | -
Formaldehyde transport via diffusion (periplasm) | Formaldehyde [periplasm] <=> Formaldehyde [cytosol] | several | - | none (spontaneous) | -
Enterochelin transport2 via ABC system periplasm | ATP [cytosol] + Enterochelin [cytosol] + H2O [cytosol] => ADP [cytosol] + H+ [cytosol] + Phosphate [cytosol] + Enterochelin [periplasm] | several | - | EEB34241_1 | -
D-glucuronate transport via proton symport, reversible (periplasm) | D-Glucuronate [periplasm] + H+ [periplasm] <=> D-Glucuronate [cytosol] + H+ [cytosol] | several | - | - | -
L-glutamine transport via ABC system (periplasm) | ATP [cytosol] + H2O [cytosol] + L-Glutamine [periplasm] => ADP [cytosol] + L-Glutamine [cytosol] + H+ [cytosol] + Phosphate [cytosol] | several | 3.6.3.21 | (EEB32030_1 and EEB32032_1) or (EEB32030_1 and EEB32032_1 and EEB32033_1) or (EEB32032_1 and EEB32033_1 and EEB32432_1) | -
L-glutamate transport via proton symport, reversible (periplasm) | L-Glutamate [periplasm] + H+ [periplasm] <=> L-Glutamate [cytosol] + H+ [cytosol] | several | - | EEB34564_1 | -
Glyceraldehyde facilitated diffusion (periplasm) | D-Glyceraldehyde [periplasm] <=> D-Glyceraldehyde [cytosol] | several | - | EEB34471_1 | -
Glycerol-3-phosphate : phosphate antiporter (periplasm) | Phosphate [cytosol] + Glycerol 3-phosphate [periplasm] => Glycerol 3-phosphate [cytosol] + Phosphate [periplasm] | several | - | - | -
Glycolate transport via proton symport, reversible (periplasm) | Glycolate [periplasm] + H+ [periplasm] <=> Glycolate [cytosol] + H+ [cytosol] | several | - | EEB34935_1 | -
Glycerol transport via channel (periplasm) | Glycerol [cytosol] <=> Glycerol [periplasm] | several | - | EEB34471_1 (can also be spontaneous) | -
Glycine transport in via sodium symport (periplasm) | Glycine [periplasm] + Sodium [periplasm] => Glycine [cytosol] + Sodium [cytosol] | several | - | EEB34871_1 | -
Guanine transport in via proton symport (periplasm) | Guanine [periplasm] + H+ [periplasm] => Guanine [cytosol] + H+ [cytosol] | several | - | EEB32946_1 | -
H2O transport via diffusion (periplasm) | H2O [periplasm] <=> H2O [cytosol] | several | - | none (spontaneous) | -
Hydrogen transport diffusion (periplasm) | H2 [periplasm] <=> H2 [cytosol] | several | - | none (spontaneous) | -
Hexanoate transport via proton symport, reversible (periplasm) | H+ [periplasm] + Hexanoate (n-C6:0) [periplasm] <=> H+ [cytosol] + Hexanoate (n-C6:0) [cytosol] | several | - | - | -
L-homoserineserine efflux via proton symport | L-Homoserine [cytosol] + H+ [periplasm] => H+ [cytosol] + L-Homoserine [periplasm] | several | - | EEB34250_1 | -
Hypoxanthine transport in via proton symport (periplasm) | H+ [periplasm] + Hypoxanthine [periplasm] => H+ [cytosol] + Hypoxanthine [cytosol] | several | - | EEB32946_1 | -
L-isoleucine transport via ABC system (periplasm) | ATP [cytosol] + H2O [cytosol] + L-Isoleucine [periplasm] => ADP [cytosol] + H+ [cytosol] + L-Isoleucine [cytosol] + Phosphate [cytosol] | several | - | (EEB34777_1 and EEB35032_1 and EEB35033_1 and EEB35034_1 and EEB35036_1) or (EEB35031_1 and EEB35032_1 and EEB35033_1 and EEB35034_1 and EEB35036_1) | -
KDO(2)-lipid IV A transport via ABC system (periplasm) | ATP [cytosol] + H2O [cytosol] + KDO(2)-lipid IV(A) [cytosol] => ADP [cytosol] + H+ [cytosol] + Phosphate [cytosol] + KDO(2)-lipid IV(A) [periplasm] | several | - | EEB32128_1 | -
L-leucine transport via ABC system (periplasm) | ATP [cytosol] + H2O [cytosol] + L-Leucine [periplasm] => ADP [cytosol] + H+ [cytosol] + L-Leucine [cytosol] + Phosphate [cytosol] | several | - | (EEB34777_1 and EEB35032_1 and EEB35033_1 and EEB35034_1) or (EEB34777_1 and EEB35032_1 and EEB35033_1 and EEB35034_1 and EEB35036_1) or (EEB35031_1 and EEB35032_1 and EEB35033_1 and EEB35034_1 and EEB35036_1) | -
Lipoate transport via proton symport (periplasm) | H+ [periplasm] + Lipoate [periplasm] => H+ [cytosol] + Lipoate [cytosol] | several | - | - | -
L-lactate reversible transport via proton symport (periplasm) | H+ [periplasm] + L-Lactate [periplasm] <=> H+ [cytosol] + L-Lactate [cytosol] | several | - | EEB34935_1 | -
Melibiose transport in via antiport (periplasm) | Melibiose [cytosol] + H+ [periplasm] => H+ [cytosol] + Melibiose [periplasm] | several | - | - | -
Methanol reversible transport via diffusion (periplasm) | Methanol [periplasm] <=> Methanol [cytosol] | several | - | none (spontaneous) | -
L-methionine transport via ABC system (periplasm) | ATP [cytosol] + H2O [cytosol] + L-Methionine [periplasm] => ADP [cytosol] + H+ [cytosol] + L-Methionine [cytosol] + Phosphate [cytosol] | several | - | (EEB34041_1 and EEB34042_1) or (EEB34040_1 and EEB34041_1 and EEB34042_1) | -
Nitrogen exchange, diffusion (periplasm) | Nitrogen [periplasm] <=> Nitrogen [cytosol] | several | - | - | -
Ammonium transport out via K+ antiport (periplasm) | Potassium [cytosol] + Ammonium [periplasm] => Ammonium [cytosol] + Potassium [periplasm] | several | - | EEB34539_1 | -
Oxaloacetate transport via proton symport 2 H  periplasm | 2 H+ [periplasm] + Oxaloacetate [periplasm] => 2 H+ [cytosol] + Oxaloacetate [cytosol] | several | - | EEB34250_1 | -
Phosphatidate transport via ABC system (n-C12:0, periplasm) | ATP [cytosol] + H2O [cytosol] + 1,2-didodecanoyl-sn-glycerol 3-phosphate [cytosol] => ADP [cytosol] + H+ [cytosol] + Phosphate [cytosol] + 1,2-didodecanoyl-sn-glycerol 3-phosphate [periplasm] | several | - | EEB32128_1 | -
Phosphatidate transport via ABC system (n-C14:1, periplasm) | ATP [cytosol] + H2O [cytosol] + 1,2-ditetradec-7-enoyl-sn-glycerol 3-phosphate [cytosol] => ADP [cytosol] + H+ [cytosol] + Phosphate [cytosol] + 1,2-ditetradec-7-enoyl-sn-glycerol 3-phosphate [periplasm] | several | - | EEB32128_1 | -
Phosphatidate transport via ABC system (n-C16:0, periplasm) | ATP [cytosol] + H2O [cytosol] + 1,2-dihexadecanoyl-sn-glycerol 3-phosphate [cytosol] => ADP [cytosol] + H+ [cytosol] + Phosphate [cytosol] + 1,2-dihexadecanoyl-sn-glycerol 3-phosphate [periplasm] | several | - | EEB32128_1 | -
Phosphatidate transport via ABC system (n-C16:1, periplasm) | ATP [cytosol] + H2O [cytosol] + 1,2-dihexadec-9-enoyl-sn-glycerol 3-phosphate [cytosol] => ADP [cytosol] + H+ [cytosol] + Phosphate [cytosol] + 1,2-dihexadec-9-enoyl-sn-glycerol 3-phosphate [periplasm] | several | - | EEB32128_1 | -
Phosphatidate transport via ABC system (n-C18:0, periplasm) | ATP [cytosol] + H2O [cytosol] + 1,2-dioctadecanoyl-sn-glycerol 3-phosphate [cytosol] => ADP [cytosol] + H+ [cytosol] + Phosphate [cytosol] + 1,2-dioctadecanoyl-sn-glycerol 3-phosphate [periplasm] | several | - | EEB32128_1 | -
Phosphatidate transport via ABC system (n-C18:1, periplasm) | ATP [cytosol] + H2O [cytosol] + 1,2-dioctadec-11-enoyl-sn-glycerol 3-phosphate [cytosol] => ADP [cytosol] + H+ [cytosol] + Phosphate [cytosol] + 1,2-dioctadec-11-enoyl-sn-glycerol 3-phosphate [periplasm] | several | - | EEB32128_1 | -
Phosphatidylethanolamine transport via ABC system (n-C12:0, periplasm) | ATP [cytosol] + H2O [cytosol] + Phosphatidylethanolamine (didodecanoyl, n-C12:0) [cytosol] => ADP [cytosol] + H+ [cytosol] + Phosphate [cytosol] + Phosphatidylethanolamine (didodecanoyl, n-C12:0) [periplasm] | several | - | EEB32128_1 or EEB34241_1 | -
Phosphatidylethanolamine transport via ABC system (n-C14:0, periplasm) | ATP [cytosol] + H2O [cytosol] + Phosphatidylethanolamine (ditetradecanoyl, n-C14:0) [cytosol] => ADP [cytosol] + H+ [cytosol] + Phosphate [cytosol] + Phosphatidylethanolamine (ditetradecanoyl, n-C14:0) [periplasm] | several | - | EEB32128_1 | -
Phosphatidylethanolamine transport via ABC system (n-C14:1, periplasm) | ATP [cytosol] + H2O [cytosol] + Phosphatidylethanolamine (ditetradec-7-enoyl, n-C14:1) [cytosol] => ADP [cytosol] + H+ [cytosol] + Phosphate [cytosol] + Phosphatidylethanolamine (ditetradec-7-enoyl, n-C14:1) [periplasm] | several | - | EEB32128_1 | -
Phosphatidylethanolamine transport via ABC system (n-C16:0, periplasm) | ATP [cytosol] + H2O [cytosol] + Phosphatidylethanolamine (dihexadecanoyl, n-C16:0) [cytosol] => ADP [cytosol] + H+ [cytosol] + Phosphate [cytosol] + Phosphatidylethanolamine (dihexadecanoyl, n-C16:0) [periplasm] | several | - | EEB32128_1 or EEB34241_1 | -
Phosphatidylethanolamine transport via ABC system (n-C16:1, periplasm) | ATP [cytosol] + H2O [cytosol] + Phosphatidylethanolamine (dihexadec-9enoyl, n-C16:1) [cytosol] => ADP [cytosol] + H+ [cytosol] + Phosphate [cytosol] + Phosphatidylethanolamine (dihexadec-9enoyl, n-C16:1) [periplasm] | several | - | EEB32128_1 or EEB34241_1 | -
Phosphatidylethanolamine transport via ABC system (n-C18:0, periplasm) | ATP [cytosol] + H2O [cytosol] + Phosphatidylethanolamine (dioctadecanoyl, n-C18:0) [cytosol] => ADP [cytosol] + H+ [cytosol] + Phosphate [cytosol] + Phosphatidylethanolamine (dioctadecanoyl, n-C18:0) [periplasm] | several | - | EEB32128_1 or EEB34241_1 | -
Phosphatidylethanolamine transport via ABC system (n-C18:1, periplasm) | ATP [cytosol] + H2O [cytosol] + Phosphatidylethanolamine (dioctadec-11-enoyl, n-C18:1) [cytosol] => ADP [cytosol] + H+ [cytosol] + Phosphate [cytosol] + Phosphatidylethanolamine (dioctadec-11-enoyl, n-C18:1) [periplasm] | several | - | EEB32128_1 or EEB34241_1 | -
Phosphatidylglycerol transport via ABC system (n-C12:0, periplasm) | ATP [cytosol] + H2O [cytosol] + Phosphatidylglycerol (didodecanoyl, n-C12:0) [cytosol] => ADP [cytosol] + H+ [cytosol] + Phosphate [cytosol] + Phosphatidylglycerol (didodecanoyl, n-C12:0) [periplasm] | several | - | EEB32128_1 | -
Phosphatidylglycerol transport via ABC system (n-C14:0, periplasm) | ATP [cytosol] + H2O [cytosol] + Phosphatidylglycerol (ditetradecanoyl, n-C14:0) [cytosol] => ADP [cytosol] + H+ [cytosol] + Phosphate [cytosol] + Phosphatidylglycerol (ditetradecanoyl, n-C14:0) [periplasm] | several | - | EEB32128_1 | -
Phosphatidylglycerol transport via ABC system (n-C14:1, periplasm) | ATP [cytosol] + H2O [cytosol] + Phosphatidylglycerol (ditetradec-7-enoyl, n-C14:1) [cytosol] => ADP [cytosol] + H+ [cytosol] + Phosphate [cytosol] + Phosphatidylglycerol (ditetradec-7-enoyl, n-C14:1) [periplasm] | several | - | EEB32128_1 | -
Phosphatidylglycerol transport via ABC system (n-C16:0, periplasm) | ATP [cytosol] + H2O [cytosol] + Phosphatidylglycerol (dihexadecanoyl, n-C16:0) [cytosol] => ADP [cytosol] + H+ [cytosol] + Phosphate [cytosol] + Phosphatidylglycerol (dihexadecanoyl, n-C16:0) [periplasm] | several | - | EEB32128_1 | -
Phosphatidylglycerol transport via ABC system (n-C16:1, periplasm) | ATP [cytosol] + H2O [cytosol] + Phosphatidylglycerol (dihexadec-9-enoyl, n-C16:1) [cytosol] => ADP [cytosol] + H+ [cytosol] + Phosphate [cytosol] + Phosphatidylglycerol (dihexadec-9-enoyl, n-C16:1) [periplasm] | several | - | EEB32128_1 | -
Phosphatidylglycerol transport via ABC system (n-C18:0, periplasm) | ATP [cytosol] + H2O [cytosol] + Phosphatidylglycerol (dioctadecanoyl, n-C18:0) [cytosol] => ADP [cytosol] + H+ [cytosol] + Phosphate [cytosol] + Phosphatidylglycerol (dioctadecanoyl, n-C18:0) [periplasm] | several | - | EEB32128_1 | -
Phosphatidylglycerol transport via ABC system (n-C18:1, periplasm) | ATP [cytosol] + H2O [cytosol] + Phosphatidylglycerol (dioctadec-11-enoyl, n-C18:1) [cytosol] => ADP [cytosol] + H+ [cytosol] + Phosphate [cytosol] + Phosphatidylglycerol (dioctadec-11-enoyl, n-C18:1) [periplasm] | several | - | EEB32128_1 | -
Phosphatidylglycerophosphate transport via ABC system (n-C12:0, periplasm) | ATP [cytosol] + H2O [cytosol] + Phosphatidylglycerophosphate (didodecanoyl, n-C12:0) [cytosol] => ADP [cytosol] + H+ [cytosol] + Phosphate [cytosol] + Phosphatidylglycerophosphate (didodecanoyl, n-C12:0) [periplasm] | several | - | EEB32128_1 or EEB34241_1 | -
Phosphatidylglycerophosphate transport via ABC system (n-C14:0, periplasm) | ATP [cytosol] + H2O [cytosol] + Phosphatidylglycerophosphate (ditetradecanoyl, n-C14:0) [cytosol] => ADP [cytosol] + H+ [cytosol] + Phosphate [cytosol] + Phosphatidylglycerophosphate (ditetradecanoyl, n-C14:0) [periplasm] | several | - | EEB32128_1 | -
Phosphatidylglycerophosphate transport via ABC system (n-C14:1, periplasm) | ATP [cytosol] + H2O [cytosol] + Phosphatidylglycerophosphate (ditetradec-7-enoyl, n-C14:1) [cytosol] => ADP [cytosol] + H+ [cytosol] + Phosphate [cytosol] + Phosphatidylglycerophosphate (ditetradec-7-enoyl, n-C14:1) [periplasm] | several | - | EEB32128_1 | -
Phosphatidylglycerophosphate transport via ABC system (n-C16:0, periplasm) | ATP [cytosol] + H2O [cytosol] + Phosphatidylglycerophosphate (dihexadecanoyl, n-C16:0) [cytosol] => ADP [cytosol] + H+ [cytosol] + Phosphate [cytosol] + Phosphatidylglycerophosphate (dihexadecanoyl, n-C16:0) [periplasm] | several | - | EEB32128_1 or EEB34241_1 | -
Phosphatidylglycerophosphate transport via ABC system (n-C16:1, periplasm) | ATP [cytosol] + H2O [cytosol] + Phosphatidylglycerophosphate (dihexadec-9-enoyl, n-C16:1) [cytosol] => ADP [cytosol] + H+ [cytosol] + Phosphate [cytosol] + Phosphatidylglycerophosphate (dihexadec-9-enoyl, n-C16:1) [periplasm] | several | - | EEB32128_1 or EEB34241_1 | -
Phosphatidylglycerophosphate transport via ABC system (n-C18:0, periplasm) | ATP [cytosol] + H2O [cytosol] + Phosphatidylglycerophosphate (dioctadecanoyl, n-C18:0) [cytosol] => ADP [cytosol] + H+ [cytosol] + Phosphate [cytosol] + Phosphatidylglycerophosphate (dioctadecanoyl, n-C18:0) [periplasm] | several | - | EEB32128_1 or EEB34241_1 | -
Phosphatidylglycerophosphate transport via ABC system (n-C18:1, periplasm) | ATP [cytosol] + H2O [cytosol] + Phosphatidylglycerophosphate (dioctadec-11-enoyl, n-C18:1) [cytosol] => ADP [cytosol] + H+ [cytosol] + Phosphate [cytosol] + Phosphatidylglycerophosphate (dioctadec-11-enoyl, n-C18:1) [periplasm] | several | - | EEB32128_1 or EEB34241_1 | -
Protoheme transport via ABC system (periplasm) | ATP [cytosol] + H2O [cytosol] + Protoheme [cytosol] => ADP [cytosol] + H+ [cytosol] + Phosphate [cytosol] + Protoheme [periplasm] | several | 3.6.3.41 | (EEB32204_1 and EEB34643_1 and EEB34644_1) or (EEB33385_1 and EEB33386_1 and EEB33387_1) | -
Pantothenate sodium symporter (periplasm) | Sodium [periplasm] + (R)-Pantothenate [periplasm] => Sodium [cytosol] + (R)-Pantothenate [cytosol] | several | - | EEB34214_1 | -
H+/Propionate symporter (periplasm) | H+ [periplasm] + Propionate (n-C3:0) [periplasm] => H+ [cytosol] + Propionate (n-C3:0) [cytosol] | several | - | - | -
L-Prolinylglycine (Pro-Gly) transport via ABC system (periplasm) | ATP [cytosol] + H2O [cytosol] + L-Prolinylglycine [periplasm] => ADP [cytosol] + H+ [cytosol] + Phosphate [cytosol] + L-Prolinylglycine [cytosol] | several | - | EEB32656_1 and EEB33603_1 and EEB33957_1 and EEB33958_1 and EEB34669_1 | -
Putrescine transport in via proton symport | H+ [periplasm] + Putrescine [periplasm] => H+ [cytosol] + Putrescine [cytosol] | several | - | EEB34145_1 | -
Salmochelin S4 transport via ABC system periplasm | ATP [cytosol] + H2O [cytosol] + Salmochelin-S4 [cytosol] => ADP [cytosol] + H+ [cytosol] + Phosphate [cytosol] + Salmochelin-S4 [periplasm] | several | - | EEB34241_1 | -
L-serine reversible transport via proton symport (periplasm) | H+ [periplasm] + L-Serine [periplasm] <=> H+ [cytosol] + L-Serine [cytosol] | several | - | EEB32338_1 | -
Shikimate transport in via proton symport (periplasm) | H+ [periplasm] + Shikimate [periplasm] => H+ [cytosol] + Shikimate [cytosol] | several | - | EEB32014_1 or EEB32227_1 | -
Spermidine transport out via proton antiport (periplasm) | Spermidine [cytosol] + H+ [periplasm] => H+ [cytosol] + Spermidine [periplasm] | several | - | EEB33547_1 and EEB33548_1 | -
L-tryptophan reversible transport via proton symport (periplasm) | H+ [periplasm] + L-Tryptophan [periplasm] <=> H+ [cytosol] + L-Tryptophan [cytosol] | several | - | EEB34835_1 | -
Urea transport via facilitate diffusion (periplasm) | Urea [periplasm] <=> Urea [cytosol] | several | - | EEB34471_1 | -
L-valine transport via ABC system (periplasm) | ATP [cytosol] + H2O [cytosol] + L-Valine [periplasm] => ADP [cytosol] + H+ [cytosol] + Phosphate [cytosol] + L-Valine [cytosol] | several | - | (EEB34777_1 and EEB35032_1 and EEB35033_1 and EEB35034_1 and EEB35036_1) or (EEB35031_1 and EEB35032_1 and EEB35033_1 and EEB35034_1 and EEB35036_1) | -
L-cysteine uptake via ABC system (periplasm) | ATP [cytosol] + H2O [cytosol] + L-Cysteine [periplasm] => ADP [cytosol] + L-Cysteine [cytosol] + H+ [cytosol] + Phosphate [cytosol] | several | 3.6.3.21 | EEB32032_1 and EEB32432_1 and EEB32434_1 | -
L-cysteine export via facilitated transport | L-Cysteine [cytosol] => L-Cysteine [periplasm] | several | - | EEB32686_1 or EEB33242_1 or EEB34204_1 | -
Glutathione export via ABC system (cytoplasm to periplasm) | ATP [cytosol] + Reduced glutathione [cytosol] + H2O [cytosol] => ADP [cytosol] + H+ [cytosol] + Phosphate [cytosol] + Reduced glutathione [periplasm] | several | - | - | -
Reduced glutathione via ABC system (periplasm) | ATP [cytosol] + H2O [cytosol] + Reduced glutathione [periplasm] => ADP [cytosol] + Reduced glutathione [cytosol] + H+ [cytosol] + Phosphate [cytosol] | several | - | EEB33379_1 and EEB33401_1 and EEB33958_1 and EEB34397_1 | -
Indole transport via proton symport, irreversible (periplasm) | H+ [cytosol] + Indole [cytosol] => H+ [periplasm] + Indole [periplasm] | several | - | EEB32223_1 or EEB32662_1 or (EEB32223_1 and EEB34446_1) or (EEB32224_1 and EEB32662_1) or (EEB32224_1 and EEB33693_1) or (EEB32224_1 and EEB32662_1 and EEB32726_1) or (EEB32662_1 and EEB32726_1 and EEB34446_1) | -
Indole transport via proton symport, reversible (periplasm) | H+ [periplasm] + Indole [periplasm] <=> H+ [cytosol] + Indole [cytosol] | several | - | EEB34835_1 | -
L-lysine transport via ABC system (periplasm) | ATP [cytosol] + H2O [cytosol] + L-Lysine [periplasm] => ADP [cytosol] + H+ [cytosol] + L-Lysine [cytosol] + Phosphate [cytosol] | several | 3.6.3.21 | EEB32030_1 and EEB32032_1 | -
L-lysine transport out via proton antiport (cytoplasm to periplasm) | L-Lysine [cytosol] + H+ [periplasm] => H+ [cytosol] + L-Lysine [periplasm] | several | - | EEB34895_1 | -
L-threonine transport via ABC system (periplasm) | ATP [cytosol] + H2O [cytosol] + L-Threonine [periplasm] => ADP [cytosol] + H+ [cytosol] + Phosphate [cytosol] + L-Threonine [cytosol] | several | - | (EEB34777_1 and EEB35032_1 and EEB35033_1 and EEB35034_1 and EEB35036_1) or (EEB35031_1 and EEB35032_1 and EEB35033_1 and EEB35034_1 and EEB35036_1) | -
L-threonine efflux transport via proton antiport (periplasm) | L-Threonine [cytosol] + H+ [periplasm] => H+ [cytosol] + L-Threonine [periplasm] | several | - | EEB34250_1 | -